Pathway: Biosynthesis of unsaturated fatty acids - Aggregatibacter actinomycetemcomitans D7S-1
KEGG pathway aan01040
Organism: Aggregatibacter actinomycetemcomitans D7S-1 (Prokaryotes > Bacteria > other Gammaproteobacteria > Aggregatibacter)
Genes are placed on KEGG's reference pathway by orthology. The organism may not use every step.
Class: Metabolism > Lipid metabolism

Reactions
- Palmitoyl-CoA => Hexadecanoic acid. Palmitoyl-CoA + H2O <=> CoA + Hexadecanoic acid (R01274, EC 3.1.2.20, 3.1.2.-). Catalysed by acyl-CoA thioesterase II: D7S_02213; acyl-CoA thioesterase: D7S_01524.
